L-proline biosynthesis I in an organism or community that the file does not name
Subsystem of akk_GCF_000020225.1 (Zhangjyfree/fast-mic-manuscript), a genome-scale metabolic model of an organism or community that the file does not name. It holds 4 reactions and 2 genes.

reaction | equation | compartment | EC | gene rule | PMID
L-glutamate-5-semialdehyde:NADP+ 5-oxidoreductase (phosphorylating) | H+ + NADPH + L-Glutamyl 5-phosphate -> Phosphate + NADP + L-Glutamate5-semialdehyde | cytosol | 1.2.1.41 | NC_010655_1_531 | -
L-glutamate 5-semialdehyde dehydratase (spontaneous) | L-Glutamate5-semialdehyde -> H2O + H+ + 1-Pyrroline-5-carboxylate | cytosol | - | - | -
(S)-4-Amino-5-oxopentanoate:NADP+ 5-oxidoreductase | NADPH + L-Glutamyl 1-phosphate -> Phosphate + NADP + L-Glutamate1-semialdehyde | cytosol | 1.2.1.41 | NC_010655_1_531 | -
proline oxidase | L-Proline + Ubiquinone-8 -> H+ + 1-Pyrroline-5-carboxylate + Ubiquinol-8 | cytosol | 1.5.5.2 | NC_010655_1_2076 | -